Glycerolipid metabolism in Dialister sp. Marseille-P5638 & CAG:357 (metagenomic species pangenome msp_0215)
Subsystem of Gut microbiome atlas model msp_0215, a genome-scale metabolic model of Dialister sp. Marseille-P5638 & CAG:357 (metagenomic species pangenome msp_0215). It holds 10 reactions.
The model file names no subsystems; reactions are grouped by the subsystem or pathway that their identifiers have in BiGG, VMH, KEGG or MetaCyc, so a group may be only a fragment of its pathway.

reaction | equation | compartment | EC | gene rule | PMID
Glycerol:NAD+ oxidoreductase | NADH + H+ + Glycerone => NAD + Glycerol | cytosol | 1.1.1.6 | - | -
Glycerol:NAD+ oxidoreductase | NADH + H+ + D-Glyceraldehyde => NAD + Glycerol | cytosol | 1.1.1.1, 1.1.1.2, 1.1.1.21, 1.1.1.72 | - | -
Glycerol:NADP+ 2-oxidoreductase | NADPH + H+ + Glycerone => NADP + Glycerol | cytosol | 1.1.1.156 | - | -
Glycerol:NADP+ oxidoreductase | NADPH + H+ + D-Glyceraldehyde => NADP + Glycerol | cytosol | 1.1.1.1, 1.1.1.2, 1.1.1.21, 1.1.1.72 | - | -
D-Glyceraldehyde:NAD+ oxidoreductase | H2O + NAD + D-Glyceraldehyde => NADH + 2 H+ + Glycerate | cytosol | 1.2.1.3 | - | -
acyl-CoA:sn-glycerol-3-phosphate 1-O-acyltransferase | Glycerol-3-phosphate + Acyl-CoA => CoA + 1-Acyl-sn-glycerol 3-phosphate | cytosol | 2.3.1.15 | - | -
1-acylglycerol-3-phosphate O-acyltransferase | 1-Acyl-sn-glycerol 3-phosphate + Acyl-CoA => CoA + 1,2-diacyl-sn-glycerol 3-phosphate | cytosol | 2.3.1.51 | - | -
ATP:1,2-diacylglycerol 3-phosphotransferase | ATP + 1,2-Diacyl-sn-glycerol => ADP + 1,2-diacyl-sn-glycerol 3-phosphate | cytosol | 2.7.1.107 | - | -
UDPglucose:1,2-diacylglycerol 3-D-glucosyltransferase | UDP-glucose + 1,2-Diacyl-sn-glycerol <=> UDP + Glcbeta1->3acyl2Gro | cytosol | 2.4.1.157 | - | -
Diglucosyl diacylglycerol synthase | UDP-glucose + Glcbeta1->3acyl2Gro <=> UDP + Diglucosyl-diacylglycerol | cytosol | 2.4.1.- | - | -